One subsystem of BF_BR_Cellulose (itsamit/BovineGut), a genome-scale metabolic model of an organism or community that the file does not name: 12 reactions and 13 genes.
The model file names no subsystems; reactions are grouped by the subsystem or pathway that their identifiers have in BiGG, VMH, KEGG or MetaCyc, so a group may be only a fragment of its pathway.

1. 2-Phosphoglycolate phosphohydrolase, EC 3.1.3.18
   2-Phosphoglycolate + H2O => Glycolate + Phosphate  (c0br)
   Genes: fig|6666666.1104739.peg.406

2. 1 2 Ethanediol NAD plus oxidoreductase, EC 1.1.1.77
   1,2-Ethanediol + NAD <=> NADH + H+ + Glycolaldehyde  (c0br)
   Genes: fig|6666666.1104739.peg.872

3. hydroxypyruvate carboxy lyase glycolaldehyde forming, EC 4.1.1.40
   H+ + Hydroxypyruvate <=> CO2 + Glycolaldehyde  (c0br)
   Genes: fig|6666666.1104739.peg.371 or fig|6666666.1104739.peg.206

4. (3R)-3-Hydroxybutanoyl-CoA hydro-lyase, EC 4.2.1.55
   (R)-3-Hydroxybutanoyl-CoA <=> Crotonyl-CoA + H2O  (c0bf)
   Genes: fig|6666666.1032887.peg.3545

5. R tartrate hydro lyase oxaloacetate forming, EC 4.2.1.32
   Tartrate => H2O + Oxaloacetate  (c0bf)
   Genes: fig|6666666.1032887.peg.2512 or fig|6666666.1032887.peg.2513

6. Oxalate:CoA ligase (AMP-forming), EC 6.2.1.8
   ATP + CoA + Oxalate <=> Oxalyl-CoA + PPi + AMP  (c0bf)
   Genes: fig|6666666.1032887.peg.2007

7. glycine synthase, EC 1.4.4.2, 1.8.1.4, 2.1.2.10
   NAD + Glycine + Tetrahydrofolate <=> NADH + CO2 + NH3 + 5-10-Methylenetetrahydrofolate  (c0bf)
   Genes: fig|6666666.1032887.peg.3157

8. 4 hydroxy 2 oxoglutarate glyoxylate lyase pyruvate forming, EC 4.1.3.16, 4.1.3.42
   4-Hydroxy-2-oxoglutarate <=> Pyruvate + Glyoxalate  (c0bf)
   Genes: ((fig|6666666.1032887.peg.2508) and (fig|6666666.1032887.peg.2508)) or fig|6666666.1032887.peg.2508

9. 2-Phosphoglycolate phosphohydrolase, EC 3.1.3.18
   2-Phosphoglycolate + H2O => Glycolate + Phosphate  (c0bf)
   Genes: fig|6666666.1032887.peg.2717

10. 1 2 Ethanediol NAD plus oxidoreductase, EC 1.1.1.77
   1,2-Ethanediol + NAD <=> Glycolaldehyde + NADH + H+  (c0bf)
   Genes: fig|6666666.1032887.peg.518

11. hydroxypyruvate carboxy lyase glycolaldehyde forming, EC 4.1.1.40
   Hydroxypyruvate + H+ <=> CO2 + Glycolaldehyde  (c0bf)
   Genes: fig|6666666.1032887.peg.126

12. (R)-3-Hydroxybutanoyl-CoA:NADP+ oxidoreductase, EC 1.1.1.36
   NADP + (R)-3-Hydroxybutanoyl-CoA <=> NADPH + H+ + Acetoacetyl-CoA  (c0bf)

Genes: fig|6666666.1104739.peg.406, fig|6666666.1104739.peg.872, fig|6666666.1104739.peg.371, fig|6666666.1104739.peg.206, fig|6666666.1032887.peg.3545, fig|6666666.1032887.peg.2512, fig|6666666.1032887.peg.2513, fig|6666666.1032887.peg.2007, fig|6666666.1032887.peg.3157, fig|6666666.1032887.peg.2508, fig|6666666.1032887.peg.2717, fig|6666666.1032887.peg.518, fig|6666666.1032887.peg.126

Subsystem: Glyoxylate and dicarboxylate metabolism